2702.191 (emmamglass/Gardnerella_Pangenome): Aminobenzoate degradation
Organism: Gardnerella vaginalis
4 reactions and 5 genes.
The model file names no subsystems; reactions are grouped by the subsystem or pathway that their identifiers have in BiGG, VMH, KEGG or MetaCyc, so a group may be only a fragment of its pathway.
Identifiers like pstg:E8M01_18255 are KEGG genes, often of other species, which seem to stand in for this genome's matching genes.

reaction | equation | compartment | EC | gene rule | PMID
rxn31962_c: nitrosobenzene:NADP+ oxidoreductase | Nitrobenzol + NADPH + H+ <=> Nitrosobenzene + H2O + NADP | cytosol | 1.7.1.- | ag:AAK26512 | -
rxn32220_c: hydroxylaminobenzene:NADP+ oxidoreductase | NADPH + H+ + Nitrosobenzene <=> N-Hydroxyarylamine + NADP | cytosol | 1.7.1.- | ag:AAK26512 | -
rxn03969_c: vanillin:NAD oxidoreductase | Vanillin + H2O + NAD <=> Vanillate + NADH + 2 H+ | cytosol | 1.2.1.67 | pstg:E8M01_18255 or phr:C6569_00880 | -
rxn03869_c: Acylamide aminohydrolase | Benzamide + H2O => Benzoate + NH3 | cytosol | 3.5.1.4 | vei:Veis_0353 or lagg:B0E33_10030 | -